Steroid degradation in Weissella koreensis (strain KACC 15510)
Subsystem of Path2Models BMID000000140539, a genome-scale metabolic model of Weissella koreensis (strain KACC 15510). It holds 10 reactions and 1 gene.
The model assigns no subsystems; reactions are grouped by the KEGG pathway of their KEGG reaction, so a group may be only a fragment of its pathway. Arrows are two-way because the pipeline did not curate directions.

1. 3-Oxo-5alpha-steroid:(acceptor) delta4-oxidoreductase, EC 1.3.99.5
   5alpha-androstane-3,17-dione + an oxidized electron acceptor ⇌ androstenedione + AH2  (intracellular)

2. androstenedione:acceptor Delta1-oxidoreductase, EC 1.3.99.4
   androstenedione + an oxidized electron acceptor ⇌ AH2 + androsta-1,4-diene-3,17-dione  (intracellular)

3. androsta-1,4-diene-3,17-dione,NADH:oxygen oxidoreductase (9alpha-hydroxylating), EC 1.14.13.142
   H2O + 9alpha-hydroxyandrosta-1,4-diene-3,17-dione + NAD(+) ⇌ H(+) + NADH(2-) + androsta-1,4-diene-3,17-dione + dioxygen  (intracellular)

4. dehydroepiandrosterone:NAD+ oxidoreductase, EC 1.1.1.145, 1.1.1.51
   H(+) + NADH(2-) + 5-androstene-3,17-dione ⇌ dehydroepiandrosterone + NAD(+)  (intracellular)
   Genes: MetaCyc_GH3T_709_MONOMER

5. cholest-4-en-3-one,NADH:oxygen oxidoreductase (26-hydroxylating), EC 1.14.13.141
   H2O + 3-oxocholest-4-en-26-ol + NAD(+) ⇌ H(+) + NADH(2-) + dioxygen + cholest-4-en-3-one  (intracellular)

6. 3,4-Dihydroxy-9,10-secoandrosta-1,3,5(10)-triene-9,17-dione:oxygen 4,5-oxidoreductase (decyclizing), EC 1.13.11.25
   H(+) + 3-Hydroxy-5,9,17-trioxo-4,5:9,10-disecoandrosta-1(10),2-dien-4-oate ⇌ 3,4-dihydroxy-9,10-secoandrosta-1,3,5(10)-triene-9,17-dione + dioxygen  (intracellular)

7. 3-hydroxy-9,10-secoandrosta-1,3,5(10)-triene-9,17-dione,FMNH2:oxygen oxidoreductase, EC 1.14.14.12
   H(+) + H2O + 3,4-dihydroxy-9,10-secoandrosta-1,3,5(10)-triene-9,17-dione + flavin mononucleotide ⇌ FMNH2 + dioxygen + 3-hydroxy-9,10-secoandrosta-1,3,5(10)-triene-9,17-dione  (intracellular)

8. R09885
   3-hydroxy-9,10-secoandrosta-1,3,5(10)-triene-9,17-dione ⇌ 9alpha-hydroxyandrosta-1,4-diene-3,17-dione  (intracellular)

9. Testosterone:NADP+ 17-oxidoreductase, EC 1.1.1.239, 1.1.1.51, 1.1.1.62, 1.1.1.63, 1.1.1.64
   H(+) + androstenedione + NADPH ⇌ testosterone + NADP(+)  (intracellular)
   Genes: MetaCyc_GH3T_709_MONOMER

10. 4,5:9,10-diseco-3-hydroxy-5,9,17-trioxoandrosta-1(10),2-diene-4-oate hydrolase ( (2Z,4Z)-2-hydroxyhexa-2,4-dienoate-forming), EC 3.7.1.17
   H2O + 3-Hydroxy-5,9,17-trioxo-4,5:9,10-disecoandrosta-1(10),2-dien-4-oate ⇌ H(+) + 2-Hydroxy-cis-hex-2,4-dienoate + 9,17-dioxo-1,2,3,4,10,19-hexanorandrostan-5-oate  (intracellular)